Pyruvate metabolism in Escherichia coli str. K-12 substr. MDS42
Subsystem of Path2Models BMID000000142390, a genome-scale metabolic model of Escherichia coli str. K-12 substr. MDS42. It holds 41 reactions and 57 genes.
The model assigns no subsystems; reactions are grouped by the KEGG pathway of their KEGG reaction, so a group may be only a fragment of its pathway. Arrows are two-way because the pipeline did not curate directions.

1. Acetyl-CoA:acetyl-CoA C-acetyltransferase, EC 2.3.1.16, 2.3.1.9
   CoA + acetoacetyl-CoA(4-) ⇌ 2 acetyl-CoA(4-)  (intracellular)
   Genes: ECMDS42_1792 or ECMDS42_2352
   KEGG R00238

2. acetyl-CoA:enzyme N6-(dihydrolipoyl)lysine S-acetyltransferase, EC 2.3.1.12
   dihydrolipoylprotein + acetyl-CoA(4-) ⇌ CoA + [Dihydrolipoyllysine-residue acetyltransferase] S-acetyldihydrolipoyllysine  (intracellular)
   Genes: ECMDS42_0106 or ECMDS42_0105 or ECMDS42_0107
   KEGG R02569

3. R03270, EC 1.2.4.1
   H(+) + [Dihydrolipoyllysine-residue acetyltransferase] S-acetyldihydrolipoyllysine + Thiamine diphosphate ⇌ 2-Hydroxyethyl-ThPP + Enzyme N6-(lipoyl)lysine  (intracellular)
   Genes: ECMDS42_0105 or ECMDS42_0106 or ECMDS42_0107
   KEGG R03270

4. pyruvate:thiamin diphosphate acetaldehydetransferase (decarboxylating), EC 1.2.4.1, 2.2.1.6, 4.1.1.1
   H(+) + H(+) + pyruvate + Thiamine diphosphate ⇌ CO(2) + 2-Hydroxyethyl-ThPP  (intracellular)
   Genes: ECMDS42_0105 or ECMDS42_0071 or ECMDS42_0072 or ECMDS42_3105 or ECMDS42_3106 or ECMDS42_3207 or ECMDS42_0106 or ECMDS42_0107
   KEGG R00014

5. ATP:oxaloacetate carboxy-lyase (transphosphorylating;phosphoenolpyruvate-forming), EC 4.1.1.49
   CO(2) + ADP + phosphoenolpyruvate ⇌ ATP + oxaloacetate  (intracellular)
   Genes: ECMDS42_2849 or ECMDS42_3393
   KEGG R00341

6. (S)-malate:NAD+ oxidoreductase, EC 1.1.1.299, 1.1.1.37, 1.1.1.38
   H(+) + NADH(2-) + oxaloacetate ⇌ NAD(+) + (S)-malate  (intracellular)
   Genes: ECMDS42_2700
   KEGG R00342

7. (S)-malate hydro-lyase (fumarate-forming), EC 4.2.1.2
   H2O + fumarate(2-) ⇌ (S)-malate  (intracellular)
   Genes: ECMDS42_1281 or ECMDS42_1282 or ECMDS42_3561
   KEGG R01082

8. (S)-malate:NAD+ oxidoreductase (decarboxylating), EC 1.1.1.38, 1.1.1.39, 1.1.1.40, 4.1.1.3
   NAD(+) + (S)-malate ⇌ NADH(2-) + CO(2) + pyruvate  (intracellular)
   Genes: ECMDS42_1191 or ECMDS42_2005
   KEGG R00214

9. phosphate:oxaloacetate carboxy-lyase (adding phosphate;phosphoenolpyruvate-forming), EC 4.1.1.31
   H(+) + oxaloacetate + phosphate ⇌ CO(2) + H2O + phosphoenolpyruvate  (intracellular)
   Genes: ECMDS42_3393 or ECMDS42_2849
   KEGG R00345

10. (S)-Malate:NADP+ oxidoreductase(oxaloacetate-decarboxylating), EC 1.1.1.38, 1.1.1.39, 1.1.1.40, 4.1.1.3
   CO(2) + pyruvate + NADPH ⇌ NADP(+) + (S)-malate  (intracellular)
   Genes: ECMDS42_2005
   KEGG R00216

11. (S)-Malate:(acceptor) oxidoreductase, EC 1.1.5.4, 1.1.99.16
   H(+) + FAD + (S)-malate ⇌ H(+) + FADH2 + oxaloacetate  (intracellular)
   Genes: ECMDS42_1777
   KEGG R01257

12. (S)-Lactate:oxaloacetate oxidoreductase, EC 1.1.99.7
   pyruvate + (S)-malate ⇌ (S)-lactate + oxaloacetate  (intracellular)
   Genes: ECMDS42_3039
   KEGG R01447

13. (S)-lactaldehyde:NAD+ oxidoreductase, EC 1.2.1.-, 1.2.1.21, 1.2.1.22
   H2O + (S)-lactaldehyde + NAD(+) ⇌ 2 H(+) + NADH(2-) + (S)-lactate  (intracellular)
   Genes: ECMDS42_1129
   KEGG R01446

14. (S)-Lactate:ferricytochrome-c 2-oxidoreductase, EC 1.1.2.3
   2 H(+) + pyruvate + 2 ferrocytochrome c ⇌ (S)-lactate + 2 ferricytochrome c  (intracellular)
   Genes: ECMDS42_3039
   KEGG R00196

15. (S)-Lactate:NAD+ oxidoreductase, EC 1.1.1.27
   H(+) + NADH(2-) + pyruvate ⇌ (S)-lactate + NAD(+)  (intracellular)
   Genes: ECMDS42_3039
   KEGG R00703

16. enzyme N6-(dihydrolipoyl)lysine:NAD+ oxidoreductase, EC 1.8.1.4
   H(+) + NADH(2-) + Enzyme N6-(lipoyl)lysine ⇌ dihydrolipoylprotein + NAD(+)  (intracellular)
   Genes: ECMDS42_0107 or ECMDS42_0575 or ECMDS42_0576 or ECMDS42_0105 or ECMDS42_0106
   KEGG R07618

17. acetaldehyde:NAD+ oxidoreductase (CoA-acetylating), EC 1.2.1.10
   H(+) + NADH(2-) + acetyl-CoA(4-) ⇌ CoA + acetaldehyde + NAD(+)  (intracellular)
   Genes: ECMDS42_0273 or ECMDS42_1036 or ECMDS42_1997
   KEGG R00228

18. pyruvaldehyde:NAD+ oxidoreductase, EC 1.2.1.22, 1.2.1.23, 1.2.1.8
   H2O + methylglyoxal + NAD(+) ⇌ 2 H(+) + NADH(2-) + pyruvate  (intracellular)
   Genes: ECMDS42_1129
   KEGG R00203

19. (R)-Lactate:NAD+ oxidoreductase, EC 1.1.1.28
   H(+) + NADH(2-) + pyruvate ⇌ (R)-lactate + NAD(+)  (intracellular)
   Genes: ECMDS42_1702
   KEGG R00704

20. (R)-Lactaldehyde:NAD+ oxidoreductase, EC 1.1.1.21, 1.1.1.78, 1.1.1.79
   H(+) + NADH(2-) + methylglyoxal ⇌ NAD(+) + (R)-lactaldehyde  (intracellular)
   Genes: ECMDS42_0868
   KEGG R02527

21. ATP:pyruvate 2-O-phosphotransferase, EC 2.7.1.40
   pyruvate + ATP ⇌ H(+) + ADP + phosphoenolpyruvate  (intracellular)
   Genes: ECMDS42_1347 or ECMDS42_1531 or ECMDS42_2061 or ECMDS42_1375
   KEGG R00200

22. ATP:pyruvate,water phosphotransferase, EC 2.7.9.2
   H2O + pyruvate + ATP ⇌ 2 H(+) + AMP + phosphoenolpyruvate + phosphate  (intracellular)
   Genes: ECMDS42_1375 or ECMDS42_1347 or ECMDS42_1531
   KEGG R00199

23. NTP:pyruvate O2-phosphotransferase, EC 2.7.1.40
   pyruvate + ribonucleoside triphosphate ⇌ ribonucleoside diphosphate + phosphoenolpyruvate  (intracellular)
   Genes: ECMDS42_1347 or ECMDS42_1531 or ECMDS42_1375
   KEGG R02320

24. GTP:oxaloacetate carboxy-lyase (adding GTP;phosphoenolpyruvate-forming), EC 4.1.1.32
   H(+) + oxaloacetate + GTP ⇌ CO(2) + GDP(2-) + phosphoenolpyruvate  (intracellular)
   Genes: ECMDS42_2849 or ECMDS42_3393
   KEGG R00431

25. pyruvate:ubiquinone oxidoreductase, EC 1.2.5.1
   H2O + pyruvate + Ubiquinone ⇌ CO(2) + acetate + Ubiquinol  (intracellular)
   Genes: ECMDS42_0723
   KEGG R03145

26. ATP:acetate phosphotransferase, EC 2.7.2.1, 2.7.2.15
   acetyl phosphate(2-) + ADP ⇌ acetate + ATP  (intracellular)
   Genes: ECMDS42_1867
   KEGG R00315

27. ATP:acetate adenylyltransferase, EC 6.2.1.1
   H(+) + acetate + ATP ⇌ diphosphate(3-) + acetyl AMP  (intracellular)
   Genes: ECMDS42_3508
   KEGG R00316

28. acetyl adenylate:CoA acetyltransferase, EC 6.2.1.1
   H(+) + AMP + acetyl-CoA(4-) ⇌ CoA + acetyl AMP  (intracellular)
   Genes: ECMDS42_3508
   KEGG R00236

29. diphosphate:acetate phosphotransferase, EC 2.7.2.12
   acetyl phosphate(2-) + phosphate ⇌ diphosphate(3-) + acetate  (intracellular)
   Genes: ECMDS42_1867
   KEGG R00320

30. Acetyl phosphate phosphohydrolase, EC 3.6.1.7
   H2O + acetyl phosphate(2-) ⇌ H(+) + acetate + phosphate  (intracellular)
   Genes: ECMDS42_0820
   KEGG R00317

31. Acetate:CoA ligase (ADP-forming), EC 6.2.1.13
   CoA + acetate + ATP ⇌ acetyl-CoA(4-) + ADP + phosphate  (intracellular)
   Genes: ECMDS42_3508
   KEGG R00229

32. acetyl-CoA:3-methyl-2-oxobutanoate C-acetyltransferase (thioester-hydrolysing, carboxymethyl-forming), EC 2.3.3.13, 4.1.3.12
   H2O + acetyl-CoA(4-) + 3-methyl-2-oxobutanoate ⇌ H(+) + CoA + (2S)-2-isopropylmalate(2-)  (intracellular)
   Genes: ECMDS42_0068
   KEGG R01213

33. acetyl-CoA:phosphate acetyltransferase, EC 2.3.1.8
   CoA + acetyl phosphate(2-) ⇌ acetyl-CoA(4-) + phosphate  (intracellular)
   Genes: ECMDS42_1868 or ECMDS42_2000
   KEGG R00230

34. Acetyl-CoA:formate C-acetyltransferase, EC 1.97.1.4, 2.3.1.54
   CoA + pyruvate ⇌ acetyl-CoA(4-) + formate  (intracellular)
   Genes: ECMDS42_0674 or ECMDS42_0755 or ECMDS42_2582 or ECMDS42_3388 or ECMDS42_0105 or ECMDS42_0106 or ECMDS42_0107
   KEGG R00212

35. acetyl-CoA:glyoxylate C-acetyltransferase (thioester-hydrolysing, carboxymethyl-forming), EC 2.3.3.9, 4.1.3.2
   H2O + acetyl-CoA(4-) + glyoxylate ⇌ H(+) + CoA + (S)-malate  (intracellular)
   Genes: ECMDS42_3452
   KEGG R00472

36. (S)-malate:NADP+ oxidoreductase, EC 1.1.1.299, 1.1.1.82
   H(+) + oxaloacetate + NADPH ⇌ NADP(+) + (S)-malate  (intracellular)
   Genes: ECMDS42_2700
   KEGG R00343

37. Acetyl-CoA:carbon-dioxide ligase (ADP-forming), EC 6.4.1.2
   H(+) + malonyl-CoA(5-) + ADP + phosphate ⇌ acetyl-CoA(4-) + ATP + bicarbonate  (intracellular)
   Genes: ECMDS42_0172 or ECMDS42_1887 or ECMDS42_2717 or ECMDS42_2718
   KEGG R00742

38. pyruvate:ferredoxin 2-oxidoreductase (CoA-acetylating), EC 1.2.7.-, 1.2.7.1
   H(+) + CO(2) + reduced ferredoxin + acetyl-CoA(4-) ⇌ CoA + oxidized ferredoxin + pyruvate  (intracellular)
   Genes: ECMDS42_0105 or ECMDS42_0106 or ECMDS42_0107 or ECMDS42_0674 or ECMDS42_0755 or ECMDS42_2582 or ECMDS42_3388
   KEGG R01196

39. ITP:oxaloacetate carboxy-lyase (adding ITP; phosphoenolpyruvate-forming), EC 4.1.1.32, 4.1.1.49
   H(+) + CO(2) + phosphoenolpyruvate + IDP ⇌ ITP(3-) + oxaloacetate  (intracellular)
   Genes: ECMDS42_2849 or ECMDS42_3393
   KEGG R00726

40. (R)-S-Lactoylglutathione methylglyoxal-lyase (isomerizing), EC 4.4.1.5
   methylglyoxal + glutathione ⇌ (R)-S-lactoylglutathionate(1-)  (intracellular)
   Genes: ECMDS42_1322
   KEGG R02530

41. Succinate:ubiquinone oxidoreductase, EC 1.3.5.1
   succinate(2-) + Ubiquinone ⇌ Ubiquinol + fumarate(2-)  (intracellular)
   Genes: ECMDS42_0571 or ECMDS42_0572 or ECMDS42_0573 or ECMDS42_0574 or ECMDS42_3593 or ECMDS42_3594 or ECMDS42_3595 or ECMDS42_3596
   KEGG R02164

Genes: ECMDS42_0105, ECMDS42_0071, ECMDS42_0072, ECMDS42_3105, ECMDS42_3106, ECMDS42_3207, ECMDS42_0106, ECMDS42_0107, ECMDS42_1347, ECMDS42_1531, ECMDS42_2061, ECMDS42_1375, ECMDS42_0575, ECMDS42_0576, ECMDS42_2849, ECMDS42_3393, ECMDS42_1281, ECMDS42_1282, ECMDS42_3561, ECMDS42_2700, ECMDS42_1792, ECMDS42_2352, ECMDS42_0068, ECMDS42_0273, ECMDS42_1036, ECMDS42_1997, ECMDS42_1868, ECMDS42_2000, ECMDS42_1867, ECMDS42_1129, ECMDS42_1322, ECMDS42_1702, ECMDS42_1191, ECMDS42_2005, ECMDS42_0674, ECMDS42_0755, ECMDS42_2582, ECMDS42_3388, ECMDS42_1777, ECMDS42_3452, ECMDS42_3039, ECMDS42_0723, ECMDS42_3508, ECMDS42_0172, ECMDS42_1887, ECMDS42_2717, ECMDS42_2718, ECMDS42_0868, ECMDS42_0820, ECMDS42_0571, ECMDS42_0572, ECMDS42_0573, ECMDS42_0574, ECMDS42_3593, ECMDS42_3594, ECMDS42_3595, ECMDS42_3596